# Cardiolipin Biosynthesis CL(i-12:0/14:0/18:2(9Z,11Z)/a-25:0) (SMP0231008)

Organism: Homo sapiens
Category: Metabolite Pathway / Metabolic

## Reactions among these elements
1. Dihydroxyacetone phosphate + NADH => Glycerol 3-phosphate + NAD; catalysed by Glycerol-3-phosphate dehydrogenase [NAD(+)], cytoplasmic (GPD1)
2. Isododecanoyl-CoA + Glycerol 3-phosphate => Coenzyme A + LysoPA(i-12:0/0:0); catalysed by Glycerol-3-phosphate acyltransferase (GPAM)

## Proteins
Glycerol-3-phosphate dehydrogenase [NAD(+)], cytoplasmic (GPD1, P21695); 1-Acyl-sn-glycerol-3-phosphate acyltransferase epsilon (AGPAT5, Q9NUQ2); Phosphatidate cytidylyltransferase 2 (CDS2, O95674); CDP-diacylglycerol--glycerol-3-phosphate 3-phosphatidyltransferase, mitochondrial (PGS1, Q32NB8); Phosphatidylglycerophosphatase and protein-tyrosine phosphatase 1 (PTPMT1, Q8WUK0); Cardiolipin synthase (CRLS1, Q9UJA2); Glycerol-3-phosphate acyltransferase

## Genes in the diagram
GPAM

## Metabolites
CDP-DG(18:2(9Z,11Z)/a-25:0); Coenzyme A; Cytidine monophosphate; Cytidine triphosphate; Dihydroxyacetone phosphate; Glycerol 3-phosphate; Hydrogen Ion; Isododecanoyl-CoA; LysoPA(i-12:0/0:0); NAD; NADH; PG(16:0/16:0); Phosphate; Pyrophosphate; Tetradecanoyl-CoA ; Water

## Description
Cardiolipin (CL) is an important component of the inner mitochondrial membrane where it constitutes about 20% of the total lipid composition. It is essential for the optimal function of numerous enzymes that are involved in mitochondrial energy metabolism (Wikipedia). Cardiolipin biosynthesis occurs mainly in the mitochondria, but there also exists an alternative synthesis route for CDP-diacylglycerol that takes place in the endoplasmic reticulum. This second route may supplement this pathway. All membrane-localized enzymes are coloured dark green in the image. First, dihydroxyacetone phosphate (or glycerone phosphate) from glycolysis is used by the cytosolic enzyme glycerol-3-phosphate dehydrogenase [NAD(+)] to synthesize sn-glycerol 3-phosphate. Second, the mitochondrial outer membrane enzyme glycerol-3-phosphate acyltransferase esterifies an acyl-group to the sn-1 position of sn-glycerol 3-phosphate to form 1-acyl-sn-glycerol 3-phosphate (lysophosphatidic acid or LPA). Third, the enzyme 1-acyl-sn-glycerol-3-phosphate acyltransferase converts LPA into phosphatidic acid (PA or 1,2-diacyl-sn-glycerol 3-phosphate) by esterifying an acyl-group to the sn-2 position of the glycerol backbone. PA is then transferred to the inner mitochondrial membrane to continue cardiolipin synthesis. Fourth, magnesium-dependent phosphatidate cytidylyltransferase catalyzes the conversion of PA into CDP-diacylglycerol. Fifth, CDP-diacylglycerol--glycerol-3-phosphate 3-phosphatidyltransferase synthesizes phosphatidylglycerophosphate (PGP). Sixth, phosphatidylglycerophosphatase and protein-tyrosine phosphatase dephosphorylates PGP to form phosphatidylglycerol (PG). Last, cardiolipin synthase catalyzes the synthesis of cardiolipin by transferring a phosphatidyl group from a second CDP-diacylglycerol to PG. It requires a divalent metal cation cofactor.

## References
PMID 16678169, PMID 21173190, PMID 22409430, PMID 16460752, PMID 24549054, PMID 7772607, PMID 14702039, PMID 17974005